One subsystem of Path2Models BMID000000140657, a genome-scale metabolic model of Aeromonas veronii (strain B565): 46 reactions and 84 genes.
The model assigns no subsystems; reactions are grouped by the KEGG pathway of their KEGG reaction, so a group may be only a fragment of its pathway. Arrows are two-way because the pipeline did not curate directions.

- D-fructofuranose 1,6-bisphosphate(4-) <-> D-glyceraldehyde 3-phosphate + glycerone phosphate in the intracellular. D-fructose-1,6-bisphosphate D-glyceraldehyde-3-phosphate-lyase (glycerone-phosphate-forming) (EC 4.1.2.13), encoded by B565_0761 or MetaCyc_GHKF_793_MONOMER.
- H(+) + NADH(2-) + 3-phosphonato-D-glyceroyl phosphate(4-) <-> D-glyceraldehyde 3-phosphate + NAD(+) + phosphate in the intracellular. D-glyceraldehyde-3-phosphate:NAD+ oxidoreductase (phosphorylating) (EC 1.2.1.12, 1.2.1.13, 1.2.1.59), encoded by B565_0627 or B565_0887 or MetaCyc_GHKF_926_MONOMER.
- glycerone phosphate <-> D-glyceraldehyde 3-phosphate in the intracellular. D-glyceraldehyde-3-phosphate aldose-ketose-isomerase (EC 5.3.1.1), encoded by B565_1834 or B565_3192 or MetaCyc_GHKF_1904_MONOMER or MetaCyc_GHKF_3283_MONOMER.
- H(+) + 3-phosphonato-D-glyceroyl phosphate(4-) + NADPH <-> NADP(+) + D-glyceraldehyde 3-phosphate + phosphate in the intracellular. D-glyceraldehyde-3-phosphate:NADP+ oxidoreductase (phosphorylating) (EC 1.2.1.13, 1.2.1.59), encoded by B565_0627 or B565_0887 or MetaCyc_GHKF_926_MONOMER.
- 2 H(+) + 3-phospho-D-glycerate + 2 reduced ferredoxin <-> 2 oxidized ferredoxin + H2O + D-glyceraldehyde 3-phosphate in the intracellular. D-glyceraldehyde-3-phosphate:ferredoxin oxidoreductase (EC 1.2.7.5, 1.2.7.6), no gene assigned.
- H2O + NADP(+) + D-glyceraldehyde 3-phosphate <-> 2 H(+) + 3-phospho-D-glycerate + NADPH in the intracellular. D-glyceraldehyde 3-phosphate:NADP+ oxidoreductase (EC 1.2.1.9), encoded by MetaCyc_GHKF_926_MONOMER.
- 3-phospho-D-glycerate <-> 2-phospho-D-glycerate in the intracellular. 2-Phospho-D-glycerate 2,3-phosphomutase (EC 5.4.2.1, 5.4.2.4), encoded by B565_0167 or B565_1243 or B565_2023 or MetaCyc_GHKF_176_MONOMER or MetaCyc_GHKF_1296_MONOMER or MetaCyc_GHKF_2093_MONOMER.
- H2O + phosphoenolpyruvate <-> 2-phospho-D-glycerate in the intracellular. 2-phospho-D-glycerate hydro-lyase (phosphoenolpyruvate-forming) (EC 4.2.1.11), encoded by B565_0690 or MetaCyc_GHKF_718_MONOMER.
- 3-phosphonato-D-glyceroyl phosphate(4-) + ADP <-> 3-phospho-D-glycerate + ATP in the intracellular. ATP:3-phospho-D-glycerate 1-phosphotransferase (EC 2.7.2.3), encoded by B565_0760 or MetaCyc_GHKF_792_MONOMER.
- H(+) + CO(2) + reduced ferredoxin + acetyl-CoA(4-) <-> CoA + oxidized ferredoxin + pyruvate in the intracellular. pyruvate:ferredoxin 2-oxidoreductase (CoA-acetylating) (EC 1.2.7.-, 1.2.7.1), encoded by B565_0364 or B565_0365 or B565_0366 or B565_1142 or B565_1647 or B565_2620 or B565_2629 or B565_2630 or B565_2631 or B565_0986 or B565_2688.
- H(+) + H(+) + pyruvate + Thiamine diphosphate <-> CO(2) + 2-Hydroxyethyl-ThPP in the intracellular. pyruvate:thiamin diphosphate acetaldehydetransferase (decarboxylating) (EC 1.2.4.1, 2.2.1.6, 4.1.1.1), encoded by B565_0364 or B565_2630 or B565_2631 or B565_3014 or B565_3369 or B565_3370 or B565_3840 or B565_3841 or B565_0365 or B565_0366 or B565_2629 or MetaCyc_GHKF_379_MONOMER or MetaCyc_GHKF_2713_MONOMER or MetaCyc_GHKF_2714_MONOMER.
- H(+) + [Dihydrolipoyllysine-residue acetyltransferase] S-acetyldihydrolipoyllysine + Thiamine diphosphate <-> 2-Hydroxyethyl-ThPP + Enzyme N6-(lipoyl)lysine in the intracellular. R03270 (EC 1.2.4.1), encoded by B565_0364 or B565_2630 or B565_2631 or B565_0365 or B565_0366 or B565_2629.
- H(+) + NADH(2-) + Enzyme N6-(lipoyl)lysine <-> dihydrolipoylprotein + NAD(+) in the intracellular. enzyme N6-(dihydrolipoyl)lysine:NAD+ oxidoreductase (EC 1.8.1.4), encoded by B565_0366 or B565_1675 or B565_1676 or B565_0364 or B565_0365 or B565_2629 or B565_2630 or B565_2631.
- dihydrolipoylprotein + acetyl-CoA(4-) <-> CoA + [Dihydrolipoyllysine-residue acetyltransferase] S-acetyldihydrolipoyllysine in the intracellular. acetyl-CoA:enzyme N6-(dihydrolipoyl)lysine S-acetyltransferase (EC 2.3.1.12), encoded by B565_0365 or B565_2629 or B565_0364 or B565_0366 or B565_2630 or B565_2631.
- H2O + acetaldehyde + NAD(+) <-> 2 H(+) + NADH(2-) + acetate in the intracellular. Acetaldehyde:NAD+ oxidoreductase (EC 1.17.1.4, 1.2.1.18, 1.2.1.19, 1.2.1.21, 1.2.1.22, 1.2.1.24, 1.2.1.28, 1.2.1.3, 1.2.1.31, 1.2.1.32, 1.2.1.36, 1.2.1.39, 1.2.1.41, 1.2.1.46, 1.2.1.47, 1.2.1.48, 1.2.1.5, 1.2.1.69, 1.2.1.8, 1.5.1.12), encoded by B565_2959 or MetaCyc_GHKF_3047_MONOMER or MetaCyc_GHKF_3955_MONOMER.
- diphosphate(3-) + AMP + acetyl-CoA(4-) <-> CoA + acetate + ATP in the intracellular. Acetate:CoA ligase (AMP-forming) (EC 6.2.1.1), encoded by B565_3237 or MetaCyc_GHKF_3328_MONOMER.
- H2O + NADP(+) + acetaldehyde <-> 2 H(+) + acetate + NADPH in the intracellular. Acetaldehyde:NADP+ oxidoreductase (EC 1.2.1.3, 1.2.1.4, 1.2.1.5), encoded by B565_2959.
- CoA + acetate + ATP <-> acetyl-CoA(4-) + ADP + phosphate in the intracellular. Acetate:CoA ligase (ADP-forming) (EC 6.2.1.13), encoded by B565_3237.
- H(+) + NADH(2-) + acetaldehyde <-> ethanol + NAD(+) in the intracellular. ethanol:NAD+ oxidoreductase (EC 1.1.1.1, 1.1.1.6, 1.1.1.71, 1.1.1.78), encoded by B565_1387 or B565_2722 or B565_3859 or MetaCyc_GHKF_3983_MONOMER.
- H(+) + NADPH + acetaldehyde <-> ethanol + NADP(+) in the intracellular. Ethanol:NADP+ oxidoreductase (EC 1.1.1.1, 1.1.1.184, 1.1.1.191, 1.1.1.2, 1.1.1.21, 1.1.1.215, 1.1.1.263, 1.1.1.265, 1.1.1.283, 1.1.1.71, 1.1.1.72, 1.1.1.79, 1.1.1.91), encoded by B565_1387 or B565_2722 or B565_3859.
- 2 H(+) + 2 ferrocytochrome c + acetaldehyde <-> 2 ferricytochrome c + ethanol in the intracellular. ethanol:cytochrome c oxidoreductase (EC 1.1.2.8), encoded by B565_1387 or B565_2722 or B565_3859.
- 2 H(+) + 2 a reduced cytochrome cL + acetaldehyde <-> ethanol + 2 Cytochrome cL in the intracellular. ethanol:cytochrome c oxidoreductase (EC 1.1.2.7), encoded by B565_1387 or B565_2722 or B565_3859.
- CO(2) + ADP + phosphoenolpyruvate <-> ATP + oxaloacetate in the intracellular. ATP:oxaloacetate carboxy-lyase (transphosphorylating;phosphoenolpyruvate-forming) (EC 4.1.1.49), encoded by B565_0405 or B565_0391 or MetaCyc_GHKF_410_MONOMER or MetaCyc_GHKF_424_MONOMER.
- H(+) + oxaloacetate + GTP <-> CO(2) + GDP(2-) + phosphoenolpyruvate in the intracellular. GTP:oxaloacetate carboxy-lyase (adding GTP;phosphoenolpyruvate-forming) (EC 4.1.1.32), encoded by B565_0391 or B565_0405 or MetaCyc_GHKF_410_MONOMER or MetaCyc_GHKF_424_MONOMER.
- H(+) + CO(2) + phosphoenolpyruvate + IDP <-> ITP(3-) + oxaloacetate in the intracellular. ITP:oxaloacetate carboxy-lyase (adding ITP; phosphoenolpyruvate-forming) (EC 4.1.1.32, 4.1.1.49), encoded by B565_0391 or B565_0405.
- pyruvate + ATP <-> H(+) + ADP + phosphoenolpyruvate in the intracellular. ATP:pyruvate 2-O-phosphotransferase (EC 2.7.1.40), encoded by B565_1094 or B565_2872 or B565_2372 or B565_1486 or MetaCyc_GHKF_1146_MONOMER or MetaCyc_GHKF_2959_MONOMER.
- H(+) + D-fructofuranose 1,6-bisphosphate(4-) + ADP <-> ATP + beta-D-fructofuranose 6-phosphate(2-) in the intracellular. ATP:D-fructose-6-phosphate 1-phosphotransferase (EC 2.7.1.11), encoded by B565_1833 or B565_0273 or B565_2227 or MetaCyc_GHKF_1903_MONOMER.
- H2O + D-fructofuranose 1,6-bisphosphate(4-) <-> beta-D-fructofuranose 6-phosphate(2-) + phosphate in the intracellular. D-Fructose-1,6-bisphosphate 1-phosphohydrolase (EC 3.1.3.11), encoded by B565_0273 or B565_2227 or B565_1833 or MetaCyc_GHKF_288_MONOMER or MetaCyc_GHKF_2300_MONOMER.
- beta-D-fructofuranose 6-phosphate(2-) <-> alpha-D-glucose 6-phosphate(2-) in the intracellular. alpha-D-Glucose 6-phosphate ketol-isomerase (EC 5.3.1.9), encoded by B565_3923 or MetaCyc_GHKF_4054_MONOMER.
- 2 H(+) + alpha-D-glucose 6-phosphate(2-) + Protein histidine <-> D-glucopyranose + Protein N(pi)-phospho-L-histidine in the intracellular. Protein-N(pai)-phosphohistidine:sugar N(pai)-phosphotransferase (EC 2.7.1.69), encoded by B565_1178 or B565_2879 or B565_3060.
- 2 H(+) + arbutin 6-phosphate + Protein histidine <-> hydroquinone O-beta-D-glucopyranoside + Protein N(pi)-phospho-L-histidine in the intracellular. Protein-N(pai)-phosphohistidine:sugar N(pai)-phosphotransferase (EC 2.7.1.69), encoded by B565_2879 or B565_3951.
- 2 H(+) + salicin-6-phosphate + Protein histidine <-> salicin + Protein N(pi)-phospho-L-histidine in the intracellular. Protein-N(pai)-phosphohistidine:sugar N(pai)-phosphotransferase (EC 2.7.1.69), encoded by B565_2879.
- alpha-D-glucose 6-phosphate(2-) <-> alpha-D-glucose 1-phosphate(2-) in the intracellular. alpha-D-Glucose 1-phosphate 1,6-phosphomutase (EC 5.4.2.10, 5.4.2.2, 5.4.2.5, 5.4.2.6, 5.4.2.8), encoded by B565_2659 or MetaCyc_GHKF_2744_MONOMER.
- alpha-D-glucose 6-phosphate(2-) <-> beta-D-glucose 6-phosphate(2-) in the intracellular. alpha-D-Glucose 6-phosphate ketol-isomerase (EC 5.1.3.15, 5.3.1.9), encoded by B565_3923 or B565_0628.
- beta-D-fructofuranose 6-phosphate(2-) <-> beta-D-glucose 6-phosphate(2-) in the intracellular. D-glucose-6-phosphate aldose-ketose-isomerase (EC 5.3.1.9), encoded by B565_3923 or MetaCyc_GHKF_4054_MONOMER.
- H(+) + beta-D-glucose 6-phosphate(2-) + ADP <-> beta-D-glucose + ATP in the intracellular. ATP:beta-D-glucose 6-phosphotransferase (EC 2.7.1.1, 2.7.1.2), encoded by B565_1092 or B565_3321 or MetaCyc_GHKF_1144_MONOMER.
- beta-D-glucose <-> alpha-D-glucose in the intracellular. D-glucose 1-epimerase (EC 5.1.3.3), encoded by B565_0106 or MetaCyc_GHKF_114_MONOMER or MetaCyc_GHKF_656_MONOMER.
- H(+) + alpha-D-glucose 6-phosphate(2-) + ADP <-> ATP + alpha-D-glucose in the intracellular. ATP:alpha-D-glucose 6-phosphotransferase (EC 2.7.1.1, 2.7.1.2), encoded by B565_1092 or B565_3321.
- an oligophosphate + alpha-D-glucose <-> an oligophosphate + alpha-D-glucose 6-phosphate(2-) in the intracellular. Polyphosphate:D-glucose 6-phosphotransferase (EC 2.7.1.63), encoded by B565_3321 or B565_1092.
- beta-D-glucose + an oligophosphate <-> an oligophosphate + beta-D-glucose 6-phosphate(2-) in the intracellular. Polyphosphate:D-glucose 6-phosphotransferase (EC 2.7.1.63), encoded by B565_3321 or B565_1092.
- H2O + arbutin 6-phosphate <-> hydroquinone + beta-D-glucose 6-phosphate(2-) in the intracellular. Arbutin 6-phosphate glucohydrolase (EC 3.2.1.86), encoded by B565_1643 or B565_2903 or B565_2906 or MetaCyc_GHKF_2993_MONOMER.
- H2O + salicin-6-phosphate <-> salicyl alcohol + beta-D-glucose 6-phosphate(2-) in the intracellular. Salicin 6-phosphate glucohydrolase (EC 3.2.1.86), encoded by B565_1643 or B565_2903 or B565_2906 or MetaCyc_GHKF_2993_MONOMER.
- H(+) + AMP + beta-D-glucose 6-phosphate(2-) <-> beta-D-glucose + ADP in the intracellular. ADP:D-glucose 6-phosphotransferase (EC 2.7.1.147), encoded by B565_1092 or B565_3321.
- H2O + alpha-D-glucose 6-phosphate(2-) <-> phosphate + alpha-D-glucose in the intracellular. alpha-D-Glucose 6-phosphate phosphohydrolase (EC 3.1.3.9), encoded by B565_1092 or B565_3321.
- H(+) + AMP + alpha-D-glucose 6-phosphate(2-) <-> ADP + alpha-D-glucose in the intracellular. ADP:D-glucose 6-phosphotransferase (EC 2.7.1.147), encoded by B565_1092 or B565_3321.
- H(+) + AMP + D-fructofuranose 1,6-bisphosphate(4-) <-> ADP + beta-D-fructofuranose 6-phosphate(2-) in the intracellular. ADP:D-fructose-6-phosphate 1-phosphotransferase (EC 2.7.1.146), encoded by B565_0273 or B565_1833 or B565_2227.

Genes: B565_0761, MetaCyc_GHKF_793_MONOMER, B565_2959, MetaCyc_GHKF_3047_MONOMER, MetaCyc_GHKF_3955_MONOMER, B565_1387, B565_2722, B565_3859, MetaCyc_GHKF_3983_MONOMER, B565_0364, B565_2630, B565_2631, B565_3014, B565_3369, B565_3370, B565_3840, B565_3841, B565_0365, B565_0366, B565_2629, MetaCyc_GHKF_379_MONOMER, MetaCyc_GHKF_2713_MONOMER, MetaCyc_GHKF_2714_MONOMER, B565_1094, B565_2872, B565_2372, B565_1486, MetaCyc_GHKF_1146_MONOMER, MetaCyc_GHKF_2959_MONOMER, B565_0690, MetaCyc_GHKF_718_MONOMER, B565_0167, B565_1243, B565_2023, MetaCyc_GHKF_176_MONOMER, MetaCyc_GHKF_1296_MONOMER, MetaCyc_GHKF_2093_MONOMER, B565_0627, B565_0887, MetaCyc_GHKF_926_MONOMER, B565_1834, B565_3192, MetaCyc_GHKF_1904_MONOMER, MetaCyc_GHKF_3283_MONOMER, B565_1833, B565_0273, B565_2227, MetaCyc_GHKF_1903_MONOMER, MetaCyc_GHKF_288_MONOMER, MetaCyc_GHKF_2300_MONOMER, B565_1178, B565_2879, B565_3060, B565_3923, MetaCyc_GHKF_4054_MONOMER, B565_2659, MetaCyc_GHKF_2744_MONOMER, B565_1092, B565_3321, MetaCyc_GHKF_1144_MONOMER, B565_0628, B565_0106, MetaCyc_GHKF_114_MONOMER, MetaCyc_GHKF_656_MONOMER, B565_1675, B565_1676, B565_0760, MetaCyc_GHKF_792_MONOMER, B565_3951, B565_1643, B565_2903, B565_2906, MetaCyc_GHKF_2993_MONOMER, B565_0405, B565_0391, MetaCyc_GHKF_410_MONOMER, MetaCyc_GHKF_424_MONOMER, B565_3237, MetaCyc_GHKF_3328_MONOMER, B565_1142, B565_1647, B565_2620, B565_0986, B565_2688

Subsystem: Glycolysis / Gluconeogenesis